oleate beta-oxidation (isomerase-dependent, yeast) in Stanieria cyanosphaera
Subsystem of Stanieria-Cyanosphaera (paromita98/RECONSTRUCTION-OF-GENOME-SCALE-METABOLIC-MODEL), a genome-scale metabolic model of Stanieria cyanosphaera. It holds 5 reactions.

reaction | equation | compartment | EC | gene rule | PMID
rxn09475_c0: acyl-CoA oxidase (octadecanoyl-CoA), peroxisomal | H+ + O2 + strcoa => H2O2 + (2E)-Octadecenoyl-CoA | cytosol | 1.3.3.6 | - | -
rxn09476_c0: acyl-CoA oxidase (hexadecanoyl-CoA), peroxisomal | O2 + Palmitoyl-CoA => H2O2 + (2E)-Hexadecenoyl-CoA | cytosol | 1.3.3.6 | - | -
rxn09477_c0: acyl-CoA oxidase | O2 + Myristoyl-CoA => H2O2 + (2E)-Tetradecenoyl-CoA | cytosol | 1.3.3.6 | - | -
rxn09478_c0: acyl-CoA oxidase (dodecanoyl-CoA), peroxisomal | O2 + Lauroyl-CoA => H2O2 + (2E)-Dodecenoyl-CoA | cytosol | 1.3.3.6 | - | -
rxn09479_c0: acyl-CoA oxidase (decanoyl-CoA), peroxisomal | O2 + Decanoyl-CoA => H2O2 + (2E)-Decenoyl-CoA | cytosol | 1.3.3.6 | - | -